Riboflavin metabolism in an organism or community that the file does not name
Subsystem of Unconfirmed_Organism:___SEED_model (rprops/Ramlibacter--CW), a genome-scale metabolic model of an organism or community that the file does not name. It holds 6 reactions and 5 genes.
The model file names no subsystems; reactions are grouped by the subsystem or pathway that their identifiers have in BiGG, VMH, KEGG or MetaCyc, so a group may be only a fragment of its pathway.

1. D ribulose 5 phosphate formate lyase L 3 4 dihydroxybutan 2 one 4 phosphate forming, EC 4.1.99.12
   D-Ribulose5-phosphate -> Formate + H+ + 3-4-dihydroxy-2-butanone4-phosphate  (cytosol_0)
   Genes: Ga0182879_102518 and Ga0182879_102518

2. 5 amino 6 D ribitylaminouracil butanedionetransferase, EC 2.5.1.78
   4--1-D-Ribitylamino-5-aminouracil + 3-4-dihydroxy-2-butanone4-phosphate <-> 2 H2O + Phosphate + H+ + 6-7-Dimethyl-8--1-D-ribityllumazine  (cytosol_0)
   Genes: Ga0182879_102519

3. 6 7 Dimethyl 8 1 D ribityllumazine 6 7 dimethyl 8 1 D ribityllumazine 2 3 butanediyltransferase, EC 2.5.1.9
   H+ + 2 6-7-Dimethyl-8--1-D-ribityllumazine -> Riboflavin + 4--1-D-Ribitylamino-5-aminouracil  (cytosol_0)
   Genes: Ga0182879_102517

4. GTP 7 8 8 9 dihydrolase diphosphate forming, EC 3.5.4.25
   3 H2O + GTP -> PPi + Formate + 3 H+ + 2,5-Diamino-6-(5'-phosphoribosylamino)-4-pyrimidineone  (cytosol_0)
   Genes: Ga0182879_102518

5. 2 5 Diamino 6 hydroxy 4 5 phosphoribosylamino pyrimidine 2 aminohydrolase, EC 3.5.4.26
   H2O + H+ + 2,5-Diamino-6-(5'-phosphoribosylamino)-4-pyrimidineone -> NH3 + 5-Amino-6--5-phosphoribosylaminouracil  (cytosol_0)
   Genes: (Ga0182879_102516 and Ga0182879_102516) or Ga0182879_102943

6. 5-amino-6-(5-phosphoribitylamino)uracil:NADP+ 1'-oxidoreductase, EC 1.1.1.193
   NADP + 5-Amino-6--5-phosphoribitylaminouracil <-> NADPH + H+ + 5-Amino-6--5-phosphoribosylaminouracil  (cytosol_0)
   Genes: Ga0182879_102516 or Ga0182879_102516